Path2Models BMID000000141772: Nitrogen metabolism
Organism: Escherichia coli O45:K1 (strain S88 / ExPEC)
21 reactions and 45 genes.
The model assigns no subsystems; reactions are grouped by the KEGG pathway of their KEGG reaction, so a group may be only a fragment of its pathway. Arrows are two-way because the pipeline did not curate directions.

1. L-Glutamate:ammonia ligase (ADP-forming) (MNXR32767_i), EC 6.3.1.2
   H(+) + L-glutamine zwitterion + ADP + phosphate ⇌ NH4(+) + ATP + L-glutamate  (intracellular)
   Genes: ECS88_4320 or ECS88_0486 or ECS88_1601 or MetaCyc_GJWP_4302_MONOMER

2. L-Glutamate:NADP+ oxidoreductase (transaminating) (MNXR31609_i), EC 1.4.1.13
   H(+) + 2-oxoglutarate + L-glutamine zwitterion + NADPH ⇌ NADP(+) + 2 L-glutamate  (intracellular)
   Genes: ECS88_3596 or ECS88_3597 or ECS88_0956 or ECS88_1812 or ECS88_0699 or MetaCyc_GJWP_3586_MONOMER or MetaCyc_GJWP_3587_MONOMER

3. L-glutamate:NAD+ oxidoreductase (transaminating) (MNXR31608_i), EC 1.4.1.14
   H(+) + NADH(2-) + 2-oxoglutarate + L-glutamine zwitterion ⇌ NAD(+) + 2 L-glutamate  (intracellular)
   Genes: ECS88_3596 or ECS88_3597 or ECS88_0956 or ECS88_1812 or ECS88_0699

4. L-Glutamate:NADP+ oxidoreductase (deaminating) (MNXR33333_i), EC 1.4.1.13, 1.4.1.2, 1.4.1.3, 1.4.1.4
   H2O + NADP(+) + L-glutamate ⇌ H(+) + NH4(+) + 2-oxoglutarate + NADPH  (intracellular)
   Genes: ECS88_1812 or ECS88_0956 or ECS88_3596 or ECS88_3597 or MetaCyc_GJWP_1811_MONOMER or MetaCyc_GJWP_3586_MONOMER or MetaCyc_GJWP_3587_MONOMER

5. L-glutamate:NAD+ oxidoreductase (deaminating) (MNXR32818_i), EC 1.4.1.2, 1.4.1.3, 1.4.1.4
   H2O + NAD(+) + L-glutamate ⇌ H(+) + NADH(2-) + NH4(+) + 2-oxoglutarate  (intracellular)
   Genes: ECS88_1812 or ECS88_0956 or ECS88_3596 or ECS88_3597

6. NIRBD-RXN.c (MNXR55793_i), EC 1.6.6.-, 1.7.1.4
   5 H(+) + 3 NADH(2-) + nitrite ⇌ NH4(+) + 2 H2O + 3 NAD(+)  (intracellular)
   Genes: ECS88_3756 or ECS88_3757 or ECS88_4563

7. nitrite:NAD+ oxidoreductase (MNXR10236_i), EC 1.17.3.2, 1.7.1.1, 1.7.1.2
   H(+) + NADH(2-) + nitrate ⇌ nitrite + H2O + NAD(+)  (intracellular)
   Genes: ECS88_1294 or ECS88_1295 or ECS88_1296 or ECS88_1297 or ECS88_1560 or ECS88_1561 or ECS88_1562 or ECS88_1563 or ECS88_2350 or ECS88_2353

8. ammonia:NAD+ oxidoreductase (MNXR7368_i), EC 1.7.1.10, 1.7.99.1
   2 H(+) + NADH(2-) + hydroxylamine ⇌ NH4(+) + H2O + NAD(+)  (intracellular)
   Genes: MetaCyc_GJWP_897_MONOMER

9. ammonia:ferricytochrome-c oxidoreductase (MNXR16264_i), EC 1.7.2.2
   6 H(+) + nitrite + 6 ferrocytochrome c ⇌ NH4(+) + 2 H2O + 6 ferricytochrome c  (intracellular)
   Genes: ECS88_4563 or ECS88_3756 or ECS88_3757

10. Nitrite reductase (NAD(P)H) (MNXR55794_i), EC 1.7.1.4
   5 H(+) + nitrite + 3 NADPH ⇌ NH4(+) + 2 H2O + 3 NADP(+)  (intracellular)
   Genes: ECS88_3756 or ECS88_3757 or ECS88_4563 or MetaCyc_GJWP_3743_MONOMER or MetaCyc_GJWP_3744_MONOMER

11. nitrite:NADP+ oxidoreductase (MNXR6576_i), EC 1.7.1.1, 1.7.1.2, 1.7.1.3
   H(+) + nitrate + NADPH ⇌ nitrite + H2O + NADP(+)  (intracellular)
   Genes: ECS88_1294 or ECS88_1295 or ECS88_1296 or ECS88_1297 or ECS88_1560 or ECS88_1561 or ECS88_1562 or ECS88_1563 or ECS88_2350 or ECS88_2353

12. nitrous-oxide:NADP+ oxidoreductase (MNXR9366_i), EC 1.7.1.14, 1.7.2.5
   H2O + NADP(+) + dinitrogen oxide ⇌ H(+) + 2 nitric oxide + NADPH  (intracellular)
   Genes: MetaCyc_GJWP_2962_MONOMER

13. nitrite:acceptor oxidoreductase (MNXR56726_i), EC 1.7.99.4
   nitrite + H2O + an oxidized electron acceptor ⇌ nitrate + AH2  (intracellular)
   Genes: ECS88_1294 or ECS88_1295 or ECS88_1296 or ECS88_1297 or ECS88_1560 or ECS88_1561 or ECS88_1562 or ECS88_1563 or ECS88_2350 or ECS88_2353 or MetaCyc_GJWP_1296_MONOMER or MetaCyc_GJWP_1297_MONOMER or MetaCyc_GJWP_1298_MONOMER or MetaCyc_GJWP_1299_MONOMER or MetaCyc_GJWP_1562_MONOMER or MetaCyc_GJWP_1563_MONOMER or MetaCyc_GJWP_1564_MONOMER or MetaCyc_GJWP_1565_MONOMER or MetaCyc_GJWP_2345_MONOMER

14. nitrite:ferredoxin oxidoreductase (MNXR7602_i), EC 1.7.7.2
   nitrite + 2 oxidized ferredoxin + H2O ⇌ 2 reduced ferredoxin + nitrate  (intracellular)
   Genes: ECS88_1294 or ECS88_1295 or ECS88_1296 or ECS88_1297 or ECS88_1560 or ECS88_1561 or ECS88_1562 or ECS88_1563 or ECS88_2350 or ECS88_2353

15. reduced ferredoxin:dinitrogen oxidoreductase (ATP-hydrolysing) (MNXR56267_i), EC 1.18.6.1
   8 H(+) + 8 reduced ferredoxin + 16 H2O + 16 ATP + dinitrogen ⇌ 2 NH4(+) + 8 oxidized ferredoxin + 16 ADP + 16 phosphate + H2  (intracellular)
   Genes: ECS88_0721

16. Ammonia:ferredoxin oxidoreductase (MNXR56716_i), EC 1.7.7.1
   7 H(+) + nitrite + 6 reduced ferredoxin ⇌ NH4(+) + 6 oxidized ferredoxin + 2 H2O  (intracellular)
   Genes: ECS88_3756 or ECS88_3757 or ECS88_4563

17. Reduced flavodoxin:dinitrogen oxidoreductase (ATP-hydrolysing) (MNXR59798_i), EC 1.19.6.1
   H2O + ATP + 6 a reduced flavodoxin + dinitrogen ⇌ 2 NH4(+) + 6 an oxidized flavodoxin + ADP + phosphate  (intracellular)
   Genes: ECS88_0721

18. Carbon-dioxide:ammonia ligase (ADP-forming,carbamate-phosphorylating) (MNXR6370_i), EC 6.3.4.16
   3 H(+) + carbamoyl phosphate(2-) + 2 ADP + phosphate ⇌ CO(2) + NH4(+) + H2O + 2 ATP  (intracellular)
   Genes: ECS88_0331 or ECS88_0520 or ECS88_3153 or ECS88_4269

19. carbonate hydro-lyase (carbon-dioxide-forming) (MNXR2856_i), EC 1.6.5.4, 4.2.1.1
   H(+) + bicarbonate ⇌ CO(2) + H2O  (intracellular)
   Genes: ECS88_0135 or MetaCyc_GJWP_138_MONOMER

20. carbamate hydro-lyase (MNXR8788_i), EC 3.5.1.110, 4.2.1.104
   2 H(+) + carbamate ⇌ CO(2) + NH4(+)  (intracellular)

21. ATP:carbamate phosphotransferase (MNXR5992_i), EC 2.7.2.2, 6.3.4.16
   ATP + carbamate ⇌ carbamoyl phosphate(2-) + ADP  (intracellular)
   Genes: ECS88_0331 or ECS88_0520 or ECS88_3153 or ECS88_4269

Genes: ECS88_3596, ECS88_3597, ECS88_0956, ECS88_1812, ECS88_0699, MetaCyc_GJWP_3586_MONOMER, MetaCyc_GJWP_3587_MONOMER, MetaCyc_GJWP_1811_MONOMER, ECS88_4320, ECS88_0486, ECS88_1601, MetaCyc_GJWP_4302_MONOMER, ECS88_1294, ECS88_1295, ECS88_1296, ECS88_1297, ECS88_1560, ECS88_1561, ECS88_1562, ECS88_1563, ECS88_2350, ECS88_2353, MetaCyc_GJWP_1296_MONOMER, MetaCyc_GJWP_1297_MONOMER, MetaCyc_GJWP_1298_MONOMER, MetaCyc_GJWP_1299_MONOMER, MetaCyc_GJWP_1562_MONOMER, MetaCyc_GJWP_1563_MONOMER, MetaCyc_GJWP_1564_MONOMER, MetaCyc_GJWP_1565_MONOMER, MetaCyc_GJWP_2345_MONOMER, ECS88_4563, ECS88_3756, ECS88_3757, MetaCyc_GJWP_3743_MONOMER, MetaCyc_GJWP_3744_MONOMER, ECS88_0135, MetaCyc_GJWP_138_MONOMER, ECS88_0331, ECS88_0520, ECS88_3153, ECS88_4269, ECS88_0721, MetaCyc_GJWP_2962_MONOMER, MetaCyc_GJWP_897_MONOMER